Fatty acid synthesis in Helicobacter pylori NQ392
Subsystem of AGORA2 Helicobacter pylori NQ392, a genome-scale metabolic model of Helicobacter pylori NQ392, version 2.01. It holds 99 reactions and 6 genes.
Reactions are grouped by the subsystem they have in other AGORA2 strains.

1. 2-methylpropionyl-ACPmalonyl-[acyl-carrier-protein] C-acyltransferase (decarboxylating), EC 2.3.1.41
   2-methylpropionyl-ACP,isobutyryl-ACP + H+ + Malonyl-[acyl-carrier protein] → 4-methyl-3-oxo-pentanoyl-ACP + acyl carrier protein + CO2  (cytoplasm)
   Genes: HPNQ392_RS06520 and HPNQ392_RS02180

2. 4-methyl-3-oxo-pentanoyl-ACPNADP+ oxidoreductase, EC 1.1.1.100
   4-methyl-3-oxo-pentanoyl-ACP + H+ + NADPH ⇌ 4-methyl-3-hydroxy-pentanoyl-ACP + NADP+  (cytoplasm)
   Genes: HPNQ392_RS04595 or HPNQ392_RS02190

3. 3-methylbutanoyl-ACPmalonyl-[acyl-carrier-protein] C-acyltransferase (decarboxylating), EC 2.3.1.41
   3-methylbutanoyl-ACP,isovaleryl-ACP + H+ + Malonyl-[acyl-carrier protein] → 5-methyl-3-oxo-hexanoyl-ACP + acyl carrier protein + CO2  (cytoplasm)
   Genes: HPNQ392_RS02180 and HPNQ392_RS06520

4. 5-methyl-3-oxo-hexanoyl-ACPNADP+ oxidoreductase, EC 1.1.1.100
   5-methyl-3-oxo-hexanoyl-ACP + H+ + NADPH ⇌ 5-methyl-3-hydroxy-hexanoyl-ACP + NADP+  (cytoplasm)
   Genes: HPNQ392_RS02190 or HPNQ392_RS04595

5. 5-methyl-3-hydroxy-hexanoyl-ACP hydro-lyase, EC 4.2.1.59
   5-methyl-3-hydroxy-hexanoyl-ACP → 5-methyl-trans-hex-2-enoyl-ACP + H2O  (cytoplasm)

6. 5-methyl-trans-hex-2-enoyl-ACPNAD+ oxidoreductase (A-specific), EC 1.3.1.9
   5-methyl-trans-hex-2-enoyl-ACP + H+ + NADH → 5-methyl-hexanoyl-ACP + NAD+  (cytoplasm)
   Genes: HPNQ392_RS06555

7. 5-methyl-hexanoyl-ACPmalonyl-[acyl-carrier-protein] C-acyltransferase (decarboxylating), EC 2.3.1.41
   5-methyl-hexanoyl-ACP + H+ + Malonyl-[acyl-carrier protein] → 7-methyl-3-oxo-octanoyl-ACP + acyl carrier protein + CO2  (cytoplasm)
   Genes: HPNQ392_RS06520 and HPNQ392_RS02180

8. 7-methyl-3-oxo-octanoyl-ACPNADP+ oxidoreductase, EC 1.1.1.100
   7-methyl-3-oxo-octanoyl-ACP + H+ + NADPH ⇌ 7-methyl-3-hydroxy-octanoyl-ACP + NADP+  (cytoplasm)
   Genes: HPNQ392_RS04595 or HPNQ392_RS02190

9. 7-methyl-3-hydroxy-octanoyl-ACP hydro-lyase, EC 4.2.1.59
   7-methyl-3-hydroxy-octanoyl-ACP → 7-methyl-trans-oct-2-enoyl-ACP + H2O  (cytoplasm)

10. 7-methyl-trans-oct-2-enoyl-ACPNAD+ oxidoreductase (A-specific), EC 1.3.1.9
   7-methyl-trans-oct-2-enoyl-ACP + H+ + NADH → 7-methyl-octanoyl-ACP + NAD+  (cytoplasm)
   Genes: HPNQ392_RS06555

11. 7-methyl-octanoyl-ACPmalonyl-[acyl-carrier-protein] C-acyltransferase (decarboxylating), EC 2.3.1.41
   7-methyl-octanoyl-ACP + H+ + Malonyl-[acyl-carrier protein] → 9-methyl-3-oxo-decanoyl-ACP + acyl carrier protein + CO2  (cytoplasm)
   Genes: HPNQ392_RS02180 and HPNQ392_RS06520

12. 9-methyl-3-oxo-decanoyl-ACPNADP+ oxidoreductase, EC 1.1.1.100
   9-methyl-3-oxo-decanoyl-ACP + H+ + NADPH ⇌ 9-methyl-3-hydroxy-decanoyl-ACP + NADP+  (cytoplasm)
   Genes: HPNQ392_RS04595 or HPNQ392_RS02190

13. 9-methyl-3-hydroxy-decanoyl-ACP hydro-lyase, EC 4.2.1.59
   9-methyl-3-hydroxy-decanoyl-ACP → 9-methyl-trans-dec-2-enoyl-ACP + H2O  (cytoplasm)

14. 9-methyl-trans-dec-2-enoyl-ACPNAD+ oxidoreductase (A-specific), EC 1.3.1.9
   9-methyl-trans-dec-2-enoyl-ACP + H+ + NADH → 9-methyl-decanoyl-ACP + NAD+  (cytoplasm)
   Genes: HPNQ392_RS06555

15. 9-methyl-decanoyl-ACPmalonyl-[acyl-carrier-protein] C-acyltransferase (decarboxylating), EC 2.3.1.41
   9-methyl-decanoyl-ACP + H+ + Malonyl-[acyl-carrier protein] → 11-methyl-3-oxo-dodecanoyl-ACP + acyl carrier protein + CO2  (cytoplasm)
   Genes: HPNQ392_RS02180 and HPNQ392_RS06520

16. 11-methyl-3-oxo-dodecanoyl-ACPNADP+ oxidoreductase, EC 1.1.1.100
   11-methyl-3-oxo-dodecanoyl-ACP + H+ + NADPH ⇌ 11-methyl-3-hydroxy-dodecanoyl-ACP + NADP+  (cytoplasm)
   Genes: HPNQ392_RS04595 or HPNQ392_RS02190

17. 11-methyl-3-hydroxy-dodecanoyl-ACP hydro-lyase, EC 4.2.1.59
   11-methyl-3-hydroxy-dodecanoyl-ACP → 11-methyl-trans-dodec-2-enoyl-ACP + H2O  (cytoplasm)

18. 11-methyl-trans-dodec-2-enoyl-ACPNAD+ oxidoreductase (A-specific), EC 1.3.1.9
   11-methyl-trans-dodec-2-enoyl-ACP + H+ + NADH → 11-methyl-dodecanoyl-ACP + NAD+  (cytoplasm)
   Genes: HPNQ392_RS06555

19. 11-methyl-dodecanoyl-ACPmalonyl-[acyl-carrier-protein] C-acyltransferase (decarboxylating), EC 2.3.1.41
   11-methyl-dodecanoyl-ACP + H+ + Malonyl-[acyl-carrier protein] → 13-methyl-3-oxo-tetra-decanoyl-ACP + acyl carrier protein + CO2  (cytoplasm)
   Genes: HPNQ392_RS02180 and HPNQ392_RS06520

20. 13-methyl-3-oxo-tetra-decanoyl-ACPNADP+ oxidoreductase, EC 1.1.1.100
   13-methyl-3-oxo-tetra-decanoyl-ACP + H+ + NADPH ⇌ 13-methyl-3-hydroxy-tetra-decanoyl-ACP + NADP+  (cytoplasm)
   Genes: HPNQ392_RS02190 or HPNQ392_RS04595

21. 13-methyl-3-hydroxy-tetra-decanoyl-ACP hydro-lyase, EC 4.2.1.59
   13-methyl-3-hydroxy-tetra-decanoyl-ACP → 13-methyl-trans-tetra-dec-2-enoyl-ACP + H2O  (cytoplasm)

22. 13-methyl-trans-tetra-dec-2-enoyl-ACPNAD+ oxidoreductase (A-specific), EC 1.3.1.9
   13-methyl-trans-tetra-dec-2-enoyl-ACP + H+ + NADH → 13-methyl-tetra-decanoyl-ACP + NAD+  (cytoplasm)
   Genes: HPNQ392_RS06555

23. 13-methyl-tetra-decanoyl-ACPmalonyl-[acyl-carrier-protein] C-acyltransferase (decarboxylating), EC 2.3.1.41
   13-methyl-tetra-decanoyl-ACP + H+ + Malonyl-[acyl-carrier protein] → 15-methyl-3-oxo-hexa-decanoyl-ACP + acyl carrier protein + CO2  (cytoplasm)
   Genes: HPNQ392_RS06520 and HPNQ392_RS02180

24. 15-methyl-3-oxo-hexa-decanoyl-ACPNADP+ oxidoreductase, EC 1.1.1.100
   15-methyl-3-oxo-hexa-decanoyl-ACP + H+ + NADPH ⇌ 15-methyl-3-hydroxy-hexa-decanoyl-ACP + NADP+  (cytoplasm)
   Genes: HPNQ392_RS04595 or HPNQ392_RS02190

25. 15-methyl-3-hydroxy-hexa-decanoyl-ACP hydro-lyase, EC 4.2.1.59
   15-methyl-3-hydroxy-hexa-decanoyl-ACP → 15-methyl-trans-hexa-dec-2-enoyl-ACP + H2O  (cytoplasm)

26. 15-methyl-trans-hexa-dec-2-enoyl-ACPNAD+ oxidoreductase (A-specific), EC 1.3.1.9
   15-methyl-trans-hexa-dec-2-enoyl-ACP + H+ + NADH → 15-methyl-hexa-decanoyl-ACP + NAD+  (cytoplasm)
   Genes: HPNQ392_RS06555

27. 4-methyl-3-oxo-hexanoyl-ACPmalonyl-[acyl-carrier-protein] C-acyltransferase (decarboxylating), EC 2.3.1.41
   2-methylbutanoyl-ACP,2-methylbutyryl-ACP + H+ + Malonyl-[acyl-carrier protein] → 4-methyl-3-oxo-hexanoyl-ACP + acyl carrier protein + CO2  (cytoplasm)
   Genes: HPNQ392_RS02180 and HPNQ392_RS06520

28. 4-methyl-3-oxo-hexanoyl-ACPNADP+ oxidoreductase, EC 1.1.1.100
   4-methyl-3-oxo-hexanoyl-ACP + H+ + NADPH ⇌ 4-methyl-3-hydroxy-hexanoyl-ACP + NADP+  (cytoplasm)
   Genes: HPNQ392_RS04595 or HPNQ392_RS02190

29. 4-methyl-3-hydroxy-hexanoyl-ACP hydro-lyase, EC 4.2.1.59
   4-methyl-3-hydroxy-hexanoyl-ACP → 4-methyl-trans-hex-2-enoyl-ACP + H2O  (cytoplasm)

30. 4-methyl-trans-hex-2-enoyl-ACPNAD+ oxidoreductase (A-specific), EC 1.3.1.9
   4-methyl-trans-hex-2-enoyl-ACP + H+ + NADH → 4-methyl-hexanoyl-ACP + NAD+  (cytoplasm)
   Genes: HPNQ392_RS06555

31. 4-methyl-hexanoyl-ACPmalonyl-[acyl-carrier-protein] C-acyltransferase (decarboxylating), EC 2.3.1.41
   4-methyl-hexanoyl-ACP + H+ + Malonyl-[acyl-carrier protein] → 6-methyl-3-oxo-octanoyl-ACP + acyl carrier protein + CO2  (cytoplasm)
   Genes: HPNQ392_RS06520 and HPNQ392_RS02180

32. 6-methyl-3-oxo-octanoyl-ACPNADP+ oxidoreductase, EC 1.1.1.100
   6-methyl-3-oxo-octanoyl-ACP + H+ + NADPH ⇌ 6-methyl-3-hydroxy-octanoyl-ACP + NADP+  (cytoplasm)
   Genes: HPNQ392_RS04595 or HPNQ392_RS02190

33. 6-methyl-3-hydroxy-octanoyl-ACP hydro-lyase, EC 4.2.1.59
   6-methyl-3-hydroxy-octanoyl-ACP → 6-methyl-trans-oct-2-enoyl-ACP + H2O  (cytoplasm)

34. 6-methyl-trans-oct-2-enoyl-ACPNAD+ oxidoreductase (A-specific), EC 1.3.1.9
   6-methyl-trans-oct-2-enoyl-ACP + H+ + NADH → 6-methyl-octanoyl-ACP + NAD+  (cytoplasm)
   Genes: HPNQ392_RS06555

35. 6-methyl-octanoyl-ACPmalonyl-[acyl-carrier-protein] C-acyltransferase (decarboxylating), EC 2.3.1.41
   6-methyl-octanoyl-ACP + H+ + Malonyl-[acyl-carrier protein] → 8-methyl-3-oxo-decanoyl-ACP + acyl carrier protein + CO2  (cytoplasm)
   Genes: HPNQ392_RS06520 and HPNQ392_RS02180

36. 8-methyl-3-oxo-decanoyl-ACPNADP+ oxidoreductase, EC 1.1.1.100
   8-methyl-3-oxo-decanoyl-ACP + H+ + NADPH ⇌ 8-methyl-3-hydroxy-decanoyl-ACP + NADP+  (cytoplasm)
   Genes: HPNQ392_RS02190 or HPNQ392_RS04595

37. 8-methyl-3-hydroxy-decanoyl-ACP hydro-lyase, EC 4.2.1.59
   8-methyl-3-hydroxy-decanoyl-ACP → 8-methyl-trans-dec-2-enoyl-ACP + H2O  (cytoplasm)

38. 8-methyl-trans-dec-2-enoyl-ACPNAD+ oxidoreductase (A-specific), EC 1.3.1.9
   8-methyl-trans-dec-2-enoyl-ACP + H+ + NADH → 8-methyl-decanoyl-ACP + NAD+  (cytoplasm)
   Genes: HPNQ392_RS06555

39. 8-methyl-decanoyl-ACPmalonyl-[acyl-carrier-protein] C-acyltransferase (decarboxylating), EC 2.3.1.41
   8-methyl-decanoyl-ACP + H+ + Malonyl-[acyl-carrier protein] → 10-methyl-3-oxo-dodecanoyl-ACP + acyl carrier protein + CO2  (cytoplasm)
   Genes: HPNQ392_RS02180 and HPNQ392_RS06520

40. 10-methyl-3-oxo-dodecanoyl-ACPNADP+ oxidoreductase, EC 1.1.1.100
   10-methyl-3-oxo-dodecanoyl-ACP + H+ + NADPH ⇌ 10-methyl-3-hydroxy-dodecanoyl-ACP + NADP+  (cytoplasm)
   Genes: HPNQ392_RS04595 or HPNQ392_RS02190

41. 10-methyl-3-hydroxy-dodecanoyl-ACP hydro-lyase, EC 4.2.1.59
   10-methyl-3-hydroxy-dodecanoyl-ACP → 10-methyl-trans-dodec-2-enoyl-ACP + H2O  (cytoplasm)

42. 10-methyl-trans-dodec-2-enoyl-ACPNAD+ oxidoreductase (A-specific), EC 1.3.1.9
   10-methyl-trans-dodec-2-enoyl-ACP + H+ + NADH → 10-methyl-dodecanoyl-ACP + NAD+  (cytoplasm)
   Genes: HPNQ392_RS06555

43. 10-methyl-dodecanoyl-ACPmalonyl-[acyl-carrier-protein] C-acyltransferase (decarboxylating), EC 2.3.1.41
   10-methyl-dodecanoyl-ACP + H+ + Malonyl-[acyl-carrier protein] → 12-methyl-3-oxo-tetra-decanoyl-ACP + acyl carrier protein + CO2  (cytoplasm)
   Genes: HPNQ392_RS06520 and HPNQ392_RS02180

44. 12-methyl-3-oxo-tetra-decanoyl-ACPNADP+ oxidoreductase, EC 1.1.1.100
   12-methyl-3-oxo-tetra-decanoyl-ACP + H+ + NADPH ⇌ 12-methyl-3-hydroxy-tetra-decanoyl-ACP + NADP+  (cytoplasm)
   Genes: HPNQ392_RS02190 or HPNQ392_RS04595

45. 12-methyl-3-hydroxy-tetra-decanoyl-ACP hydro-lyase, EC 4.2.1.59
   12-methyl-3-hydroxy-tetra-decanoyl-ACP → 12-methyl-trans-tetra-dec-2-enoyl-ACP + H2O  (cytoplasm)

46. 12-methyl-trans-tetra-dec-2-enoyl-ACPNAD+ oxidoreductase (A-specific), EC 1.3.1.9
   12-methyl-trans-tetra-dec-2-enoyl-ACP + H+ + NADH → 12-methyl-tetra-decanoyl-ACP + NAD+  (cytoplasm)
   Genes: HPNQ392_RS06555

47. 12-methyl-tetra-decanoyl-ACPmalonyl-[acyl-carrier-protein] C-acyltransferase (decarboxylating), EC 2.3.1.41
   12-methyl-tetra-decanoyl-ACP + H+ + Malonyl-[acyl-carrier protein] → 14-methyl-3-oxo-hexa-decanoyl-ACP + acyl carrier protein + CO2  (cytoplasm)
   Genes: HPNQ392_RS06520 and HPNQ392_RS02180

48. 14-methyl-3-oxo-hexa-decanoyl-ACPNADP+ oxidoreductase, EC 1.1.1.100
   14-methyl-3-oxo-hexa-decanoyl-ACP + H+ + NADPH ⇌ 14-methyl-3-hydroxy-hexa-decanoyl-ACP + NADP+  (cytoplasm)
   Genes: HPNQ392_RS02190 or HPNQ392_RS04595

49. 14-methyl-3-hydroxy-hexa-decanoyl-ACP hydro-lyase, EC 4.2.1.59
   14-methyl-3-hydroxy-hexa-decanoyl-ACP → 14-methyl-trans-hexa-dec-2-enoyl-ACP + H2O  (cytoplasm)

50. 14-methyl-trans-hexa-dec-2-enoyl-ACPNAD+ oxidoreductase (A-specific), EC 1.3.1.9
   14-methyl-trans-hexa-dec-2-enoyl-ACP + H+ + NADH → 14-methyl-hexa-decanoyl-ACP + NAD+  (cytoplasm)
   Genes: HPNQ392_RS06555

51. 10-methyl-trans-undec-2-enoyl-ACPNAD+ oxidoreductase (A-specific), EC 1.3.1.9
   10-methyl-trans-undec-2-enoyl-ACP + H+ + NADH → 10-methyl-undecanoyl-ACP + NAD+  (cytoplasm)
   Genes: HPNQ392_RS06555

52. 10-methyl-undecanoyl-ACPmalonyl-[acyl-carrier-protein] C-acyltransferase (decarboxylating), EC 2.3.1.41
   10-methyl-undecanoyl-ACP + H+ + Malonyl-[acyl-carrier protein] → 12-methyl-3-oxo-tridecanoyl-ACP + acyl carrier protein + CO2  (cytoplasm)
   Genes: HPNQ392_RS06520 and HPNQ392_RS02180

53. 12-methyl-3-oxo-tridecanoyl-ACPNADP+ oxidoreductase, EC 1.1.1.100
   12-methyl-3-oxo-tridecanoyl-ACP + H+ + NADPH ⇌ 12-methyl-3-hydroxy-tridecanoyl-ACP + NADP+  (cytoplasm)
   Genes: HPNQ392_RS04595 or HPNQ392_RS02190

54. 12-methyl-trans-tridec-2-enoyl-ACPNAD+ oxidoreductase (A-specific), EC 1.3.1.9
   12-methyl-trans-tridec-2-enoyl-ACP + H+ + NADH → 12-methyl-tridecanoyl-ACP + NAD+  (cytoplasm)
   Genes: HPNQ392_RS06555

55. 12-methyl-tridecanoyl-ACPmalonyl-[acyl-carrier-protein] C-acyltransferase (decarboxylating), EC 2.3.1.41
   12-methyl-tridecanoyl-ACP + H+ + Malonyl-[acyl-carrier protein] → 14-methyl-3-oxo-pentadecanoyl-ACP + acyl carrier protein + CO2  (cytoplasm)
   Genes: HPNQ392_RS02180 and HPNQ392_RS06520

56. 14-methyl-3-oxo-pentadecanoyl-ACPNADP+ oxidoreductase, EC 1.1.1.100
   14-methyl-3-oxo-pentadecanoyl-ACP + H+ + NADPH ⇌ 14-methyl-3-hydroxy-pentadecanoyl-ACP + NADP+  (cytoplasm)
   Genes: HPNQ392_RS02190 or HPNQ392_RS04595

57. 14-methyl-trans-pentadec-2-enoyl-ACPNAD+ oxidoreductase (A-specific), EC 1.3.1.9
   14-methyl-trans-pentadec-2-enoyl-ACP + H+ + NADH → 14-methyl-pentadecanoyl-ACP + NAD+  (cytoplasm)
   Genes: HPNQ392_RS06555

58. enoyl-[acyl-carrier-protein] reductase (NADH) (n-C16:0), EC 1.3.1.9
   H+ + NADH + trans-Hexadec-2-enoyl-[acyl-carrier protein] → NAD+ + Palmitoyl-ACP (n-C16:0ACP)  (cytoplasm)
   Genes: HPNQ392_RS06555

59. 3-oxoacyl-[acyl-carrier-protein] synthase (n-C18:0), EC 2.3.1.41
   H+ + Malonyl-[acyl-carrier protein] + Palmitoyl-ACP (n-C16:0ACP) → 3-Oxooctadecanoyl-[acyl-carrier protein] + acyl carrier protein + CO2  (cytoplasm)
   Genes: HPNQ392_RS02180 and HPNQ392_RS06520

60. 3-oxoacyl-[acyl-carrier-protein] reductase (n-C18:0), EC 1.1.1.100
   3-Oxooctadecanoyl-[acyl-carrier protein] + H+ + NADPH ⇌ (R)-3-Hydroxyoctadecanoyl-[acyl-carrier protein] + NADP+  (cytoplasm)
   Genes: HPNQ392_RS04595 or HPNQ392_RS02190

61. enoyl-[acyl-carrier-protein] reductase (NADH) (n-C18:0), EC 1.3.1.9
   H+ + NADH + trans-octadec-2-enoyl-[acyl-carrier protein] → NAD+ + Octadecanoyl-ACP (n-C18:0ACP)  (cytoplasm)
   Genes: HPNQ392_RS06555

62. 4-methyl-trans-pent-2-enoyl-ACPNAD+ oxidoreductase (A-specific), EC 1.3.1.9
   4-methyl-trans-pent-2-enoyl-ACP + H+ + NADH → 4-methyl-pentanoyl-ACP + NAD+  (cytoplasm)
   Genes: HPNQ392_RS06555

63. 4-methyl-pentanoyl-ACPmalonyl-[acyl-carrier-protein] C-acyltransferase (decarboxylating), EC 2.3.1.41
   4-methyl-pentanoyl-ACP + H+ + Malonyl-[acyl-carrier protein] → 6-methyl-3-oxo-heptanoyl-ACP + acyl carrier protein + CO2  (cytoplasm)
   Genes: HPNQ392_RS02180 and HPNQ392_RS06520

64. 6-methyl-3-oxo-heptanoyl-ACPNADP+ oxidoreductase, EC 1.1.1.100
   6-methyl-3-oxo-heptanoyl-ACP + H+ + NADPH ⇌ 6-methyl-3-hydroxy-heptanoyl-ACP + NADP+  (cytoplasm)
   Genes: HPNQ392_RS04595 or HPNQ392_RS02190

65. 6-methyl-trans-hept-2-enoyl-ACPNAD+ oxidoreductase (A-specific), EC 1.3.1.9
   6-methyl-trans-hept-2-enoyl-ACP + H+ + NADH → 6-methyl-heptanoyl-ACP + NAD+  (cytoplasm)
   Genes: HPNQ392_RS06555

66. 6-methyl-heptanoyl-ACPmalonyl-[acyl-carrier-protein] C-acyltransferase (decarboxylating), EC 2.3.1.41
   6-methyl-heptanoyl-ACP + H+ + Malonyl-[acyl-carrier protein] → 8-methyl-3-oxo-nonanoyl-ACP + acyl carrier protein + CO2  (cytoplasm)
   Genes: HPNQ392_RS02180 and HPNQ392_RS06520

67. 8-methyl-3-oxo-nonanoyl-ACPNADP+ oxidoreductase, EC 1.1.1.100
   8-methyl-3-oxo-nonanoyl-ACP + H+ + NADPH ⇌ 8-methyl-3-hydroxy-nonanoyl-ACP + NADP+  (cytoplasm)
   Genes: HPNQ392_RS02190 or HPNQ392_RS04595

68. 8-methyl-trans-non-2-enoyl-ACPNAD+ oxidoreductase (A-specific), EC 1.3.1.9
   8-methyl-trans-non-2-enoyl-ACP + H+ + NADH → 8-methyl-nonanoyl-ACP + NAD+  (cytoplasm)
   Genes: HPNQ392_RS06555

69. 8-methyl-nonanoyl-ACPmalonyl-[acyl-carrier-protein] C-acyltransferase (decarboxylating), EC 2.3.1.41
   8-methyl-nonanoyl-ACP + H+ + Malonyl-[acyl-carrier protein] → 10-methyl-3-oxo-undecanoyl-ACP + acyl carrier protein + CO2  (cytoplasm)
   Genes: HPNQ392_RS02180 and HPNQ392_RS06520

70. 10-methyl-3-oxo-undecanoyl-ACPNADP+ oxidoreductase, EC 1.1.1.100
   10-methyl-3-oxo-undecanoyl-ACP + H+ + NADPH ⇌ 10-methyl-3-hydroxy-undecanoyl-ACP + NADP+  (cytoplasm)
   Genes: HPNQ392_RS02190 or HPNQ392_RS04595

71. Fatty-Acid- Coenzyme A Ligase (Tetradecanoate), EC 6.2.1.3
   ATP + CoA + tetradecanoate (n-C14:0) → AMP + Diphosphate + Tetradecanoyl-CoA (n-C14:0CoA)  (cytoplasm)

72. beta-ketoacyl-ACP synthase, EC 2.3.1.41
   Acetyl-ACP + H+ + Malonyl-[acyl-carrier protein] → acyl carrier protein + Acetoacetyl-ACP + CO2  (cytoplasm)
   Genes: HPNQ392_RS02180 and HPNQ392_RS06520

73. 3-oxoacyl-[acyl-carrier-protein] reductase (n-C4:0), EC 1.1.1.100
   Acetoacetyl-ACP + H+ + NADPH ⇌ (3R)-3-Hydroxyacyl-[acyl-carrier protein] + NADP+  (cytoplasm)
   Genes: HPNQ392_RS04595 or HPNQ392_RS02190 or WP_001160879.1

74. 3-hydroxyacyl-[acyl-carrier-protein] dehydratase (n-C4:0), EC 4.2.1.59
   (3R)-3-Hydroxyacyl-[acyl-carrier protein] → But-2-enoyl-[acyl-carrier protein] + H2O  (cytoplasm)

75. enoyl-[acyl-carrier-protein] reductase (NADH) (n-C4:0), EC 1.3.1.9
   But-2-enoyl-[acyl-carrier protein] + H+ + NADH → Butyryl-ACP (n-C4:0ACP) + NAD+  (cytoplasm)
   Genes: HPNQ392_RS06555

76. 3-oxoacyl-[acyl-carrier-protein] synthase (n-C6:0), EC 2.3.1.41
   Butyryl-ACP (n-C4:0ACP) + H+ + Malonyl-[acyl-carrier protein] → 3-Oxohexanoyl-[acyl-carrier protein] + acyl carrier protein + CO2  (cytoplasm)
   Genes: HPNQ392_RS06520 and HPNQ392_RS02180

77. 3-oxoacyl-[acyl-carrier-protein] reductase (n-C6:0), EC 1.1.1.100
   3-Oxohexanoyl-[acyl-carrier protein] + H+ + NADPH ⇌ (R)-3-Hydroxyhexanoyl-[acyl-carrier protein] + NADP+  (cytoplasm)
   Genes: HPNQ392_RS04595 or HPNQ392_RS02190 or WP_001160879.1

78. 3-hydroxyacyl-[acyl-carrier-protein] dehydratase (n-C6:0), EC 4.2.1.59
   (R)-3-Hydroxyhexanoyl-[acyl-carrier protein] → H2O + trans-Hex-2-enoyl-[acyl-carrier protein]  (cytoplasm)

79. enoyl-[acyl-carrier-protein] reductase (NADH) (n-C6:0), EC 1.3.1.9
   H+ + NADH + trans-Hex-2-enoyl-[acyl-carrier protein] → Hexanoyl-ACP (n-C6:0ACP) + NAD+  (cytoplasm)
   Genes: HPNQ392_RS06555

80. 3-oxoacyl-[acyl-carrier-protein] synthase (n-C8:0), EC 2.3.1.41
   H+ + Hexanoyl-ACP (n-C6:0ACP) + Malonyl-[acyl-carrier protein] → 3-Oxooctanoyl-[acyl-carrier protein] + acyl carrier protein + CO2  (cytoplasm)
   Genes: HPNQ392_RS06520 and HPNQ392_RS02180

81. 3-oxoacyl-[acyl-carrier-protein] reductase (n-C8:0), EC 1.1.1.100
   3-Oxooctanoyl-[acyl-carrier protein] + H+ + NADPH ⇌ (R)-3-Hydroxyoctanoyl-[acyl-carrier protein] + NADP+  (cytoplasm)
   Genes: HPNQ392_RS04595 or HPNQ392_RS02190 or WP_001160879.1

82. 3-hydroxyacyl-[acyl-carrier-protein] dehydratase (n-C8:0), EC 4.2.1.59
   (R)-3-Hydroxyoctanoyl-[acyl-carrier protein] → H2O + trans-Oct-2-enoyl-[acyl-carrier protein]  (cytoplasm)

83. enoyl-[acyl-carrier-protein] reductase (NADH) (n-C8:0), EC 1.3.1.9
   H+ + NADH + trans-Oct-2-enoyl-[acyl-carrier protein] → NAD+ + Octanoyl-ACP (n-C8:0ACP)  (cytoplasm)
   Genes: HPNQ392_RS06555

84. 3-oxoacyl-[acyl-carrier-protein] synthase (n-C10:0), EC 2.3.1.41
   H+ + Malonyl-[acyl-carrier protein] + Octanoyl-ACP (n-C8:0ACP) → 3-Oxodecanoyl-[acyl-carrier protein] + acyl carrier protein + CO2  (cytoplasm)
   Genes: HPNQ392_RS06520 and HPNQ392_RS02180

85. 3-oxoacyl-[acyl-carrier-protein] reductase (n-C10:0), EC 1.1.1.100
   3-Oxodecanoyl-[acyl-carrier protein] + H+ + NADPH ⇌ (R)-3-Hydroxydecanoyl-[acyl-carrier protein] + NADP+  (cytoplasm)
   Genes: HPNQ392_RS02190 or HPNQ392_RS04595 or WP_001160879.1

86. 3-hydroxyacyl-[acyl-carrier-protein] dehydratase (n-C10:0), EC 4.2.1.59
   (R)-3-Hydroxydecanoyl-[acyl-carrier protein] → H2O + trans-Dec-2-enoyl-[acyl-carrier protein]  (cytoplasm)

87. enoyl-[acyl-carrier-protein] reductase (NADH) (n-C10:0), EC 1.3.1.9
   H+ + NADH + trans-Dec-2-enoyl-[acyl-carrier protein] → Decanoyl-ACP (n-C10:0ACP) + NAD+  (cytoplasm)
   Genes: HPNQ392_RS06555

88. 3-oxoacyl-[acyl-carrier-protein] synthase (n-C12:0), EC 2.3.1.41
   Decanoyl-ACP (n-C10:0ACP) + H+ + Malonyl-[acyl-carrier protein] → 3-Oxododecanoyl-[acyl-carrier protein] + acyl carrier protein + CO2  (cytoplasm)
   Genes: HPNQ392_RS06520 and HPNQ392_RS02180

89. 3-oxoacyl-[acyl-carrier-protein] reductase (n-C12:0), EC 1.1.1.100
   3-Oxododecanoyl-[acyl-carrier protein] + H+ + NADPH ⇌ (R)-3-Hydroxydodecanoyl-[acyl-carrier protein] + NADP+  (cytoplasm)
   Genes: HPNQ392_RS02190 or HPNQ392_RS04595 or WP_001160879.1

90. 3-hydroxyacyl-[acyl-carrier-protein] dehydratase (n-C12:0), EC 4.2.1.59
   (R)-3-Hydroxydodecanoyl-[acyl-carrier protein] → H2O + trans-Dodec-2-enoyl-[acyl-carrier protein]  (cytoplasm)

91. enoyl-[acyl-carrier-protein] reductase (NADH) (n-C12:0), EC 1.3.1.9
   H+ + NADH + trans-Dodec-2-enoyl-[acyl-carrier protein] → Dodecanoyl-ACP (n-C12:0ACP) + NAD+  (cytoplasm)
   Genes: HPNQ392_RS06555

92. 3-oxoacyl-[acyl-carrier-protein] synthase (n-C14:0), EC 2.3.1.41
   Dodecanoyl-ACP (n-C12:0ACP) + H+ + Malonyl-[acyl-carrier protein] → 3-Oxotetradecanoyl-[acyl-carrier protein] + acyl carrier protein + CO2  (cytoplasm)
   Genes: HPNQ392_RS06520 and HPNQ392_RS02180

93. 3-oxoacyl-[acyl-carrier-protein] reductase (n-C14:0), EC 1.1.1.100
   3-Oxotetradecanoyl-[acyl-carrier protein] + H+ + NADPH ⇌ (R)-3-Hydroxytetradecanoyl-[acyl-carrier protein] + NADP+  (cytoplasm)
   Genes: HPNQ392_RS02190 or HPNQ392_RS04595 or WP_001160879.1

94. 3-hydroxyacyl-[acyl-carrier-protein] dehydratase (n-C14:0), EC 4.2.1.59
   (R)-3-Hydroxytetradecanoyl-[acyl-carrier protein] → H2O + trans-Tetradec-2-enoyl-[acyl-carrier protein]  (cytoplasm)

95. enoyl-[acyl-carrier-protein] reductase (NADH) (n-C14:0), EC 1.3.1.9
   H+ + NADH + trans-Tetradec-2-enoyl-[acyl-carrier protein] → Myristoyl-ACP (n-C14:0ACP) + NAD+  (cytoplasm)
   Genes: HPNQ392_RS06555

96. 3-oxoacyl-[acyl-carrier-protein] synthase (n-C16:0), EC 2.3.1.41
   H+ + Malonyl-[acyl-carrier protein] + Myristoyl-ACP (n-C14:0ACP) → 3-Oxohexadecanoyl-[acyl-carrier protein] + acyl carrier protein + CO2  (cytoplasm)
   Genes: HPNQ392_RS02180 and HPNQ392_RS06520

97. 3-oxoacyl-[acyl-carrier-protein] reductase (n-C16:0), EC 1.1.1.100
   3-Oxohexadecanoyl-[acyl-carrier protein] + H+ + NADPH ⇌ R-3-hydroxypalmitoyl-[acyl-carrier protein] + NADP+  (cytoplasm)
   Genes: HPNQ392_RS04595 or HPNQ392_RS02190 or WP_001160879.1

98. Fatty acid biosynthesis (n-C18:0)
   Acetoacetyl-ACP + 23 H+ + 7 Malonyl-[acyl-carrier protein] + 16 NADPH → 7 acyl carrier protein + 7 CO2 + 8 H2O + 16 NADP+ + Octadecanoyl-ACP (n-C18:0ACP)  (cytoplasm)

99. Fatty Acid Synthase Polyunsaturated Fatty Acid Biosynthesis, EC 2.3.1.85
   3-Oxostearoyl-ACP + H+ + NADPH → 3-Hydroxystearoyl-ACP + NADP+  (cytoplasm)
   Genes: WP_001160879.1

Genes: HPNQ392_RS02190, HPNQ392_RS04595, WP_001160879.1, HPNQ392_RS06520, HPNQ392_RS02180, HPNQ392_RS06555